A KEGG organism pathway
Organism: Streptococcus pyogenes MGAS10270 (serotype M2) (Prokaryotes > Bacteria > Bacilli > Streptococcus)
Derived from the reference map by orthology, which does not show that the pathway is active here.

Reactions:
* D-Fructose 6-phosphate <=> D-Mannose 6-phosphate. D-Mannose 6-phosphate <=> D-Fructose 6-phosphate (R00772, EC 5.3.1.8). Catalysed by mannose-6-phosphate isomerase: pmi (MGAS10270_Spy1605).
* D-Fructose => D-Fructose 6-phosphate. ATP + D-Fructose <=> ADP + D-Fructose 6-phosphate (R00760, EC 2.7.1.4). Catalysed by fructokinase: scrK (MGAS10270_Spy1606).
* D-Fructose 6-phosphate => D-Fructose 1,6-bisphosphate. ATP + D-Fructose 6-phosphate <=> ADP + D-Fructose 1,6-bisphosphate (R00756, EC 2.7.1.11). Catalysed by 6-phosphofructokinase 1: pfk (MGAS10270_Spy1103).
* D-Fructose 1,6-bisphosphate <=> D-Glyceraldehyde 3-phosphate. D-Fructose 1,6-bisphosphate <=> Glycerone phosphate + D-Glyceraldehyde 3-phosphate (R01068, EC 4.1.2.13). Catalysed by fructose-bisphosphate aldolase, class II: fba (MGAS10270_Spy1676).
* D-Glyceraldehyde 3-phosphate <=> Glycerone phosphate (R01015, EC 5.3.1.1). Catalysed by triosephosphate isomerase (TIM): tpi (MGAS10270_Spy0503).
* D-Fructose 1-phosphate <=> Glycerone phosphate + D-Glyceraldehyde (R02568, EC 4.1.2.13). Catalysed by fructose-bisphosphate aldolase, class II: fba.
* D-Fructose 1-phosphate => D-Fructose 1,6-bisphosphate. ATP + D-Fructose 1-phosphate <=> ADP + D-Fructose 1,6-bisphosphate (R13203, EC 2.7.1.56). Catalysed by 1-phosphofructokinase: fruB (MGAS10270_Spy0720).
* D-Fructose => D-Fructose 1-phosphate. Protein N(pi)-phospho-L-histidine + D-Fructose <=> Protein histidine + D-Fructose 1-phosphate (R03232, EC 2.7.1.202). Catalysed by fructose PTS system EIIBC or EIIC component: fruA (MGAS10270_Spy0721).
* D-Mannose => D-Mannose 6-phosphate. Protein N(pi)-phospho-L-histidine + D-Mannose <=> Protein histidine + D-Mannose 6-phosphate (R02630, EC 2.7.1.191). Catalysed by mannose PTS system EIIA component: MGAS10270_Spy0896; mannose PTS system EIIAB component: manL (MGAS10270_Spy1546); mannose PTS system EIIC component: manM (MGAS10270_Spy1547), ptsC (MGAS10270_Spy0898); mannose PTS system EIID component: manN (MGAS10270_Spy1548), ptsD (MGAS10270_Spy0899).

The pathway described above: Fructose and mannose metabolism - Streptococcus pyogenes MGAS10270 (serotype M2)
KEGG pathway sph00051
Class: Metabolism > Carbohydrate metabolism
